A KEGG organism pathway
Organism: Geobacillus thermoleovorans CCB_US3_UF5 (Prokaryotes > Bacteria > Bacilli > Geobacillus)
Projected from a reference pathway through KEGG orthologs, so not all of it need apply to this organism.
Only part of this genome's gene assignments is listed here.

Reaction sequence 1 (genes listed for only part of it)
1. D-Fructose 6-phosphate => D-Glucosamine 6-phosphate. Reaction R00768.
2. D-Glucosamine 6-phosphate <=> alpha-D-Glucosamine 1-phosphate. Reaction R02060.
3. alpha-D-Glucosamine 1-phosphate => N-Acetyl-alpha-D-glucosamine 1-phosphate. Acetyl-CoA + alpha-D-Glucosamine 1-phosphate <=> CoA + N-Acetyl-alpha-D-glucosamine 1-phosphate (R05332, EC 2.3.1.157). Catalysed by bifunctional UDP-N-acetylglucosamine pyrophosphorylase / glucosamine-1-phosphate N-acetyltransferase: GTCCBUS3UF5_510.
4. N-Acetyl-alpha-D-glucosamine 1-phosphate => UDP-N-acetyl-alpha-D-glucosamine. UTP + N-Acetyl-alpha-D-glucosamine 1-phosphate <=> Diphosphate + UDP-N-acetyl-alpha-D-glucosamine (R00416, EC 2.7.7.23). Catalysed by bifunctional UDP-N-acetylglucosamine pyrophosphorylase / glucosamine-1-phosphate N-acetyltransferase: GTCCBUS3UF5_510.
5. UDP-N-acetyl-alpha-D-glucosamine => UDP-N-acetyl-3-(1-carboxyvinyl)-D-glucosamine. Phosphoenolpyruvate + UDP-N-acetyl-alpha-D-glucosamine <=> UDP-N-acetyl-3-(1-carboxyvinyl)-D-glucosamine + Orthophosphate (R00660, EC 2.5.1.7). Catalysed by UDP-N-acetylglucosamine 1-carboxyvinyltransferase: GTCCBUS3UF5_37990.
6. UDP-N-acetyl-3-(1-carboxyvinyl)-D-glucosamine => UDP-N-acetylmuramate. Reaction R03191 or R03192.

Reaction sequence 2 (genes listed for only part of it)
1. alpha-D-Glucose => alpha-D-Glucose 6-phosphate. ATP + alpha-D-Glucose <=> ADP + alpha-D-Glucose 6-phosphate (R01786, EC 2.7.1.2). Catalysed by glucokinase: GTCCBUS3UF5_27560.
2. alpha-D-Glucose 6-phosphate <=> D-Glucose 1-phosphate. D-Glucose 1-phosphate <=> alpha-D-Glucose 6-phosphate (R00959, EC 5.4.2.2). Catalysed by phosphoglucomutase: GTCCBUS3UF5_6280; phosphomannomutase / phosphoglucomutase: GTCCBUS3UF5_4640.
3. D-Glucose 1-phosphate <=> UDP-glucose. Reaction R00289.

Reaction sequence 3
1. UDP-glucose => UDP-glucuronate. UDP-glucose + H2O + 2 NAD+ <=> UDP-glucuronate + 2 NADH + 2 H+ (R00286, EC 1.1.1.22). Catalysed by UDPglucose 6-dehydrogenase: GTCCBUS3UF5_37220.
2. UDP-glucuronate <=> UDP-D-galacturonate (R01385, EC 5.1.3.6). Catalysed by UDP-glucuronate 4-epimerase: GTCCBUS3UF5_30110.

Reaction sequence 4 (genes listed for only part of it)
1. D-Fructose 6-phosphate <=> D-Mannose 6-phosphate. Reaction R00772.
2. D-Mannose 6-phosphate <=> D-Mannose 1-phosphate (R01818, EC 5.4.2.8). Catalysed by phosphomannomutase / phosphoglucomutase: GTCCBUS3UF5_4640.
3. D-Mannose 1-phosphate <=> GDP-mannose. GTP + D-Mannose 1-phosphate <=> Diphosphate + GDP-mannose (R00885, EC 2.7.7.13). Catalysed by mannose-1-phosphate guanylyltransferase: GTCCBUS3UF5_4610.

Further reactions
  N-Acetyl-D-glucosamine => N-Acetyl-D-glucosamine 6-phosphate. Protein N(pi)-phospho-L-histidine + N-Acetyl-D-glucosamine <=> Protein histidine + N-Acetyl-D-glucosamine 6-phosphate (R05199, EC 2.7.1.193). Catalysed by sugar PTS system EIIA component: GTCCBUS3UF5_38570.
  N-Acetylmuramate => N-Acetylmuramic acid 6-phosphate. N-Acetylmuramate + Protein N(pi)-phospho-L-histidine <=> N-Acetylmuramic acid 6-phosphate + Protein histidine (R08559, EC 2.7.1.192). Catalysed by sugar PTS system EIIA component: GTCCBUS3UF5_38570.
  alpha-D-Glucose 6-phosphate <=> beta-D-Fructose 6-phosphate (R02740, EC 5.3.1.9). Catalysed by glucose-6-phosphate isomerase: GTCCBUS3UF5_32730.
  alpha-D-Glucose 6-phosphate <=> D-Fructose 6-phosphate (R13199, EC 5.3.1.9). Catalysed by glucose-6-phosphate isomerase: GTCCBUS3UF5_32730.
  D-Glucose 1-phosphate <=> ADP-glucose. ATP + D-Glucose 1-phosphate <=> Diphosphate + ADP-glucose (R00948, EC 2.7.7.27). Catalysed by glucose-1-phosphate adenylyltransferase: GTCCBUS3UF5_32420, GTCCBUS3UF5_32430.
  D-Fructose => D-Fructose 6-phosphate. ATP + D-Fructose <=> ADP + D-Fructose 6-phosphate (R00760, EC 2.7.1.4). Catalysed by fructokinase: GTCCBUS3UF5_35900.
  D-Glucose => alpha-D-Glucose 6-phosphate. Protein N(pi)-phospho-L-histidine + D-Glucose <=> Protein histidine + alpha-D-Glucose 6-phosphate (R02738, EC 2.7.1.199). Catalysed by sugar PTS system EIIA component: GTCCBUS3UF5_38570; glucose PTS system EIICBA or EIICB component: GTCCBUS3UF5_11760.

This pathway is Amino sugar and nucleotide sugar metabolism - Geobacillus thermoleovorans CCB_US3_UF5.
KEGG pathway gte00520
Class: Metabolism > Glycan biosynthesis and metabolism

Modules complete in this genome
  UDP-Glc biosynthesis, Glc => UDP-Glc (M00549)
  UDP-GlcNAc biosynthesis, prokaryotes, Fru-6P => UDP-GlcNAc (M00909)
  UDP-MurNAc biosynthesis, Fru-6P => UDP-MurNAc (M00995)
  UDP-GlcA/GalA biosynthesis, UDP-Glc => UDP-GlcA => UDP-GalA (M00999)
  GDP-Man biosynthesis, Fru-6P => GDP-Man (M01000)
